One subsystem of Ligilactobacillus_salivarius_MAG_02_testmultiplegenomes (TheMEMOLab/SalmonMicrobialGenomeAtlas_SMGA), a genome-scale metabolic model of Ligilactobacillus salivarius: 3 reactions and 4 genes.
The model file names no subsystems; reactions are grouped by the subsystem or pathway that their identifiers have in BiGG, VMH, KEGG or MetaCyc, so a group may be only a fragment of its pathway.

1. Propane 1 3 diol NAD plus 1 oxidoreductase, EC 1.1.1.1, 1.1.1.202
   H+ + NADH + Propanal <-> NAD+ + 1-Propanol  (cytosol)
   Genes: Ligilactobacillus_salivarius_MAG_02__testmultiplegenomes.RAST.CDS.486 or Ligilactobacillus_salivarius_MAG_02__testmultiplegenomes.RAST.CDS.1485

2. propanoyl CoA formate C propanoyltransferase, EC 2.3.1.-, 2.3.1.54
   CoA + 2-Oxobutanoate <-> Formate + Propanoyl-CoA  (cytosol)
   Genes: Ligilactobacillus_salivarius_MAG_02__testmultiplegenomes.RAST.CDS.341

3. propanoyl CoA phosphate propanoyltransferase, EC 2.3.1.-, 2.3.1.222, 2.3.1.8
   Phosphate + Propanoyl-CoA <-> CoA + Propanoyl phosphate  (cytosol)
   Genes: Ligilactobacillus_salivarius_MAG_02__testmultiplegenomes.RAST.CDS.1033

Subsystem: Propanoate metabolism